Gut microbiome atlas model msp_0428: Propanoate metabolism
Organism: Bacteroidales bacterium H5 (metagenomic species pangenome msp_0428)
8 reactions.
The model file names no subsystems; reactions are grouped by the subsystem or pathway that their identifiers have in BiGG, VMH, KEGG or MetaCyc, so a group may be only a fragment of its pathway.

1. 2-Hydroxybutyrate:NAD+ oxidoreductase, EC 1.1.1.27
   NADH + H+ + 2-Oxobutyrate => NAD + 2-Hydroxybutyrate  (cytosol)

2. Acetoacetyl-CoA:acetate CoA-transferase, EC 2.8.3.8
   Acetate + Acetoacetyl-CoA <=> Acetyl-CoA + Acetoacetate  (cytosol)

3. Propane-1,2-diol:NAD+ oxidoreductase, EC 1.1.1.77
   NADH + H+ + L-Lactaldehyde => NAD + 1,2-Propanediol  (cytosol)

4. aldose reductase (methylglyoxal), EC 1.1.1.-
   NADPH + H+ + 2-Oxopropanal => NADP + Acetol  (cytosol)

5. 2-oxobutanoate:ferredoxin 2-oxidoreductase (CoA-propanoylating), EC 1.2.7.1, 1.2.7.2
   CoA + 2-Oxobutyrate + 2 Oxidizedferredoxin <=> CO2 + 2 H+ + Propionyl-CoA + 2 Reducedferredoxin  (cytosol)

6. acetyl-CoA:phosphate acetyltransferase, EC 2.3.1.8
   Phosphate + H+ + Propionyl-CoA <=> CoA + Propionyl phosphate  (cytosol)

7. ATP:acetate phosphotransferase, EC 2.7.2.1, 2.7.2.15
   ADP + Propionyl phosphate => ATP + H+ + Propionate  (cytosol)

8. Propanoyl-CoA:(acceptor) 2,3-oxidoreductase, EC 1.3.99.3
   Propionyl-CoA + Electron-transferring flavoprotein <=> Acrylyl-CoA + Reduced electron-transferring flavoprotein  (cytosol)